Prokaryote_Universal (emmamglass/reconstructor): 8-O-methylfusarubin biosynthesis
Organism: an organism or community that the file does not name
8 reactions.
The model file names no subsystems; reactions are grouped by the subsystem or pathway that their identifiers have in BiGG, VMH, KEGG or MetaCyc, so a group may be only a fragment of its pathway.

1. rxn43785_c
   S-Adenosyl-L-methionine + 3-acetonyl-1,6,8-trihydroxy-2-naphthaldehyde <-> S-Adenosyl-homocysteine + H+ + fusarubinaldehyde  (cytosol)

2. rxn42274_c
   S-Adenosyl-L-methionine + fusarubinaldehyde <-> S-Adenosyl-homocysteine + H+ + 8-O-methylfusarubinaldehyde  (cytosol)

3. rxn47714_c
   NADPH + O2 + H+ + 8-O-methylfusarubinaldehyde -> H2O + NADP + 8-O-methyl-5-hydroxy-fusarubinaldehyde  (cytosol)

4. rxn48043_c
   NADPH + O2 + H+ + 8-O-methyl-5-hydroxy-fusarubinaldehyde -> H2O + NADP + 8-O-methyl-5,10-dihydroxy-fusarubinaldehdye  (cytosol)

5. rxn43162_c
   8-O-methyl-5,10-dihydroxy-fusarubinaldehdye <-> 8-O-methylfusarubin alcohol  (cytosol)

6. rxn45794_c
   8-O-methylfusarubin alcohol <-> 2 H+ + 8-O-methylnectriafurone  (cytosol)

7. rxn45430_c
   8-O-methylfusarubin -> 8-O-methylfusarubin alcohol  (cytosol)

8. rxn47110_c
   8-O-methyl-fusarubinlactone -> H+ + 8-O-methyl-13-carboxynorjavanicin  (cytosol)